One subsystem of Path2Models BMID000000141652, a genome-scale metabolic model of Nitrobacter hamburgensis (strain X14 / DSM 10229): 13 reactions and 16 genes.
The model assigns no subsystems; reactions are grouped by the KEGG pathway of their KEGG reaction, so a group may be only a fragment of its pathway. Arrows are two-way because the pipeline did not curate directions.

reaction | equation | compartment | EC | gene rule | PMID
Hydroquinone:oxygen oxidoreductase | 2 H2O + 2 1,4-benzoquinone <=> 2 hydroquinone + dioxygen | intracellular | 1.14.18.1 | Nham_1018 or Nham_2941 | -
ATP:FMN adenylyltransferase | H(+) + ATP + flavin mononucleotide <=> diphosphate(3-) + FAD | intracellular | 2.7.7.2 | Nham_3161 or MetaCyc_GHP7_3212_MONOMER | -
GTP 7,8-8,9-dihydrolase (diphosphate-forming) | 3 H2O + GTP <=> 2 H(+) + diphosphate(3-) + formate + 2,5-diamino-4-hydroxy-6-(5-phosphonatoribosylamino)pyrimidine(3-) | intracellular | 3.5.4.25 | Nham_0752 or MetaCyc_GHP7_770_MONOMER | -
2,5-Diamino-6-hydroxy-4-(5-phosphoribosylamino)-pyrimidine 2-aminohydrolase | H(+) + H2O + 2,5-diamino-4-hydroxy-6-(5-phosphonatoribosylamino)pyrimidine(3-) <=> NH4(+) + 5-amino-6-(5-phospho-D-ribosylamino)uracil | intracellular | 3.5.4.26 | Nham_1816 or MetaCyc_GHP7_1845_MONOMER | -
5-amino-6-(5-phosphoribitylamino)uracil:NADP+ 1'-oxidoreductase | H(+) + 5-amino-6-(5-phospho-D-ribosylamino)uracil + NADPH <=> 5-amino-6-(5-phospho-D-ribitylamino)uracil + NADP(+) | intracellular | 1.1.1.193 | Nham_1816 or MetaCyc_GHP7_1845_MONOMER | -
R07280 | 5-amino-6-(D-ribitylamino)uracil + phosphate <=> 5-amino-6-(5-phospho-D-ribitylamino)uracil + H2O | intracellular | 3.1.3.- | - | -
FMNH2:NADP+ oxidoreductase | 2 H(+) + flavin mononucleotide + NADPH <=> FMNH2 + NADP(+) | intracellular | 1.5.1.-, 1.5.1.29, 1.5.1.38, 1.5.1.39 | MetaCyc_GHP7_4494_MONOMER or MetaCyc_GHP7_1774_MONOMER or MetaCyc_GHP7_4038_MONOMER | -
FMNH2:NAD+ oxidoreductase | 2 H(+) + NADH(2-) + flavin mononucleotide <=> FMNH2 + NAD(+) | intracellular | 1.5.1.-, 1.5.1.29, 1.5.1.39, 1.5.1.41, 1.5.1.42 | MetaCyc_GHP7_727_MONOMER | -
D-ribulose 5-phosphate formate-lyase (L-3,4-dihydroxybutan-2-one 4-phosphate-forming) | H(+) + 1-deoxy-L-glycero-tetrulose 4-phosphate + formate <=> D-ribulose 5-phosphate(2-) | intracellular | 4.1.99.12 | Nham_0752 or MetaCyc_GHP7_770_MONOMER | -
ATP:riboflavin 5'-phosphotransferase | H(+) + flavin mononucleotide + ADP <=> riboflavin + ATP | intracellular | 2.7.1.26 | Nham_3161 or MetaCyc_GHP7_3212_MONOMER | -
6,7-Dimethyl-8-(1-D-ribityl)lumazine:6,7-dimethyl-8-(1-D-ribityl)lumazine 2,3-butanediyltransferase | H(+) + riboflavin + 5-amino-6-(D-ribitylamino)uracil <=> H(+) + 2 6,7-dimethyl-8-(1-D-ribityl)lumazine | intracellular | 2.5.1.9 | Nham_1817 or MetaCyc_GHP7_1846_MONOMER or MetaCyc_GHP7_1847_MONOMER | -
5-amino-6-(D-ribitylamino)uracil butanedionetransferase | H(+) + 6,7-dimethyl-8-(1-D-ribityl)lumazine + 2 H2O + phosphate <=> H(+) + 1-deoxy-L-glycero-tetrulose 4-phosphate + 5-amino-6-(D-ribitylamino)uracil | intracellular | 2.5.1.78, 2.5.1.9 | Nham_1818 or MetaCyc_GHP7_1847_MONOMER | -
CTP:riboflavin 5'-phosphotransferase | H(+) + CDP + flavin mononucleotide <=> riboflavin + CTP(3-) | intracellular | 2.7.1.161 | Nham_3161 | -

Genes: Nham_0752, MetaCyc_GHP7_770_MONOMER, Nham_1018, Nham_2941, Nham_3161, MetaCyc_GHP7_3212_MONOMER, Nham_1816, MetaCyc_GHP7_1845_MONOMER, Nham_1818, MetaCyc_GHP7_1847_MONOMER, Nham_1817, MetaCyc_GHP7_1846_MONOMER, MetaCyc_GHP7_4494_MONOMER, MetaCyc_GHP7_1774_MONOMER, MetaCyc_GHP7_4038_MONOMER, MetaCyc_GHP7_727_MONOMER

Subsystem: Riboflavin metabolism